C_acetobutylicum (DriesClose/Validation-PaRMMoSaHN): 2'-deoxy-alpha-D-ribose 1-phosphate degradation
Organism: an organism or community that the file does not name
4 reactions and 3 genes.

1. D-Ribose 1,5-phosphomutase (rxn00778_c0), EC 5.4.2.7, 2.7.5.6
   Ribose 1-phosphate <=> ribose-5-phosphate  (cytosol)
   Genes: BCPNCO_10615 or BCPNCO_11940

2. 2-Deoxy-D-ribose 1-phosphate 1,5-phosphomutase (rxn01986_c0), EC 5.4.2.7, 2.7.5.6
   deoxyribose-1-phosphate <=> deoxyribose-5-phosphate  (cytosol)
   Genes: BCPNCO_10615

3. 2-deoxy-D-ribose-5-phosphate acetaldehyde-lyase (D-glyceraldehyde-3-phosphate-forming) (rxn00784_c0), EC 4.1.2.4
   deoxyribose-5-phosphate <=> Acetaldehyde + Glyceraldehyde3-phosphate  (cytosol)
   Genes: BCPNCO_08020

4. D-Ribose 1,5-phosphomutase (rxn15115_c0), EC 5.4.2.7, 2.7.5.6
   Ribose 1-phosphate <=> alpha-D-Ribose 5-phosphate  (cytosol)
   Genes: BCPNCO_10615 or BCPNCO_11940